Glucosinolate biosynthesis in Clostridium tetani (strain Massachusetts / E88)
Subsystem of Path2Models BMID000000140941, a genome-scale metabolic model of Clostridium tetani (strain Massachusetts / E88). It holds 3 reactions and 2 genes.
The model assigns no subsystems; reactions are grouped by the KEGG pathway of their KEGG reaction, so a group may be only a fragment of its pathway. Arrows are two-way because the pipeline did not curate directions.

reaction | equation | compartment | EC | gene rule | PMID
L-Valine:2-oxoglutarate aminotransferase | 3-methyl-2-oxobutanoate + L-glutamate ⇌ L-valine zwitterion + 2-oxoglutarate | intracellular | 2.6.1.42, 2.6.1.6 | CTC_RS09005 or MetaCyc_GJAM_1600_MONOMER | -
L-Isoleucine:2-oxoglutarate aminotransferase | 2-oxoglutarate + L-isoleucine zwitterion ⇌ (S)-3-methyl-2-oxovalerate + L-glutamate | intracellular | 2.6.1.42, 2.6.1.67 | CTC_RS09005 or MetaCyc_GJAM_1600_MONOMER | -
L-Leucine:2-oxoglutarate aminotransferase | 4-methyl-2-oxopentanoate + L-glutamate ⇌ L-leucine zwitterion + 2-oxoglutarate | intracellular | 2.6.1.42, 2.6.1.6, 2.6.1.67 | CTC_RS09005 or MetaCyc_GJAM_1600_MONOMER | -

Genes: CTC_RS09005, MetaCyc_GJAM_1600_MONOMER